One subsystem of AGORA2 Escherichia coli P0304777 4, a genome-scale metabolic model of Escherichia coli P0304777 4, version 2.01: 3 reactions and 1 gene.

reaction | equation | compartment | EC | gene rule | PMID
Myo-Inositol 1-Phosphatase | H2O + 1D-myo-inositol 1-phosphate(2-) => myo-inositol + phosphate | cytosol | 3.1.3.25 | ECP03047774_RS13445 | -
Myo-Inositol 3-Phosphatase | H2O + 1D-myo-inositol 3-phosphate(2-) => myo-inositol + phosphate | cytosol | 3.1.3.25 | ECP03047774_RS13445 | -
Myo-Inositol 4-Phosphatase | H2O + 1D-myo-inositol 4-phosphate(2-) => myo-inositol + phosphate | cytosol | 3.1.3.25 | ECP03047774_RS13445 | -

Subsystem: Inositol phosphate metabolism